AGORA2 Lachnoclostridium nov ERR1204033: Alanine and aspartate metabolism
Organism: Lachnoclostridium nov ERR1204033
7 reactions and 9 genes.
Reactions are grouped by the subsystem they have in other AGORA2 strains.

- L-alanine + Water + Nicotinamide adenine dinucleotide <=> proton + Nicotinamide adenine dinucleotide - reduced + Ammonium + Pyruvate in the cytoplasm. Alanine dehydrogenase (EC 1.4.1.1), encoded by ERR1204033.contigs.RAST.CDS.1069 or ERR1204033.contigs.RAST.CDS.1185.
- L-alanine <=> D-alanine in the cytoplasm. Alanine Racemase (EC 5.1.1.1), encoded by ERR1204033.contigs.RAST.CDS.3109.
- 2 D-alanine + ATP => ADP + D-Alanyl-D-alanine + proton + hydrogenphosphate in the cytoplasm. D-alanine--D-alanine ligase (EC 6.3.2.4), no gene assigned.
- L-asparagine + Water => L-aspartate + Ammonium in the cytoplasm. L-Asparagine Amidohydrolase / Cyanoamino Acid Metabolism / Nitrogen Metabolism Ec:3.5.1.1 Ec:3.5.1.38, encoded by ERR1204033.contigs.RAST.CDS.2344.
- L-aspartate + ATP + L-citrulline => AMP + N(omega)-(L-Arginino)succinate + proton + Diphosphate in the cytoplasm. Argininosuccinate Synthase (EC 6.3.4.5), encoded by ERR1204033.contigs.RAST.CDS.1347.
- N(omega)-(L-Arginino)succinate <=> L-arginine + Fumarate in the cytoplasm. Argininosuccinate Lyase (EC 4.3.2.1), encoded by ERR1204033.contigs.RAST.CDS.418.
- 2-Oxoglutarate + L-aspartate <=> L-glutamate + Oxaloacetate in the cytoplasm. Aspartate Transaminase (EC 2.6.1.1), encoded by ERR1204033.contigs.RAST.CDS.750 or ERR1204033.contigs.RAST.CDS.3308 or ERR1204033.contigs.RAST.CDS.1397.

Genes: ERR1204033.contigs.RAST.CDS.1069, ERR1204033.contigs.RAST.CDS.1185, ERR1204033.contigs.RAST.CDS.3109, ERR1204033.contigs.RAST.CDS.418, ERR1204033.contigs.RAST.CDS.1347, ERR1204033.contigs.RAST.CDS.750, ERR1204033.contigs.RAST.CDS.3308, ERR1204033.contigs.RAST.CDS.1397, ERR1204033.contigs.RAST.CDS.2344